Psychrobacter_sp_S18_bc14_testmultiplegenomes (TheMEMOLab/SalmonMicrobialGenomeAtlas_SMGA): Pyrimidine synthesis
Organism: an organism or community that the file does not name
8 reactions and 11 genes.

- 2 ATP + L-glutamine + H2O + Bicarbonate -> 2 ADP + Carbamoyl phosphate + L-glutamate + 2 H+ + phosphate in the cytosol. Carbamoyl-Phosphate Synthase (Glutamine-Hydrolysing) (EC 6.3.5.5), encoded by (Psychrobacter_sp._S18_bc14__testmultiplegenomes.RAST.CDS.144 or Psychrobacter_sp._S18_bc14__testmultiplegenomes.RAST.CDS.143) and Psychrobacter_sp._S18_bc14__testmultiplegenomes.RAST.CDS.142.
- L-aspartate + Carbamoyl phosphate -> N-Carbamoyl-L-aspartate + H+ + phosphate in the cytosol. aspartate carbamoyltransferase (EC 2.1.3.2), encoded by Psychrobacter_sp._S18_bc14__testmultiplegenomes.RAST.CDS.3175.
- (S)-dihydroorotate + H2O <-> N-Carbamoyl-L-aspartate + H+ in the cytosol. Dihydroorotase (EC 3.5.2.3), encoded by Psychrobacter_sp._S18_bc14__testmultiplegenomes.RAST.CDS.3177 or Psychrobacter_sp._S18_bc14__testmultiplegenomes.RAST.CDS.3176 or Psychrobacter_sp._S18_bc14__testmultiplegenomes.RAST.CDS.1462.
- ATP + L-glutamine + H2O + UTP -> ADP + CTP + L-glutamate + 2 H+ + phosphate in the cytosol. CTP Synthase (Glutamine) (EC 6.3.4.2), encoded by Psychrobacter_sp._S18_bc14__testmultiplegenomes.RAST.CDS.1475.
- (S)-dihydroorotate + Ubiquinone-8 -> Orotate + Ubiquinol-8 in the cytosol. dihydoorotic acid dehydrogenase (quinone8), encoded by Psychrobacter_sp._S18_bc14__testmultiplegenomes.RAST.CDS.912.
- Orotate + 5-Phospho-alpha-D-ribose 1-diphosphate -> Orotidine 5-phosphate + Diphosphate in the cytosol. Orotidine-5-phosphate pyrophosphate phosphoribosyltransferase, encoded by Psychrobacter_sp._S18_bc14__testmultiplegenomes.RAST.CDS.1707.
- H+ + Orotidine 5-phosphate -> CO2 + UMP in the cytosol. Orotidine-5-Phosphate Decarboxylase (EC 4.1.1.23), encoded by Psychrobacter_sp._S18_bc14__testmultiplegenomes.RAST.CDS.1267.
- (S)-dihydroorotate + Menaquinone 8 -> Menaquinol 8 + Orotate in the cytosol. dihydroorotic acid (menaquinone-8), encoded by Psychrobacter_sp._S18_bc14__testmultiplegenomes.RAST.CDS.912.

Genes: Psychrobacter_sp._S18_bc14__testmultiplegenomes.RAST.CDS.3175, Psychrobacter_sp._S18_bc14__testmultiplegenomes.RAST.CDS.144, Psychrobacter_sp._S18_bc14__testmultiplegenomes.RAST.CDS.143, Psychrobacter_sp._S18_bc14__testmultiplegenomes.RAST.CDS.142, Psychrobacter_sp._S18_bc14__testmultiplegenomes.RAST.CDS.1475, Psychrobacter_sp._S18_bc14__testmultiplegenomes.RAST.CDS.912, Psychrobacter_sp._S18_bc14__testmultiplegenomes.RAST.CDS.3177, Psychrobacter_sp._S18_bc14__testmultiplegenomes.RAST.CDS.3176, Psychrobacter_sp._S18_bc14__testmultiplegenomes.RAST.CDS.1462, Psychrobacter_sp._S18_bc14__testmultiplegenomes.RAST.CDS.1267, Psychrobacter_sp._S18_bc14__testmultiplegenomes.RAST.CDS.1707